632.0 (lanl/friendlyNets): Amino sugar and nucleotide sugar metabolism
Organism: Yersinia pestis
20 reactions and 20 genes.
The model file names no subsystems; reactions are grouped by the subsystem or pathway that their identifiers have in BiGG, VMH, KEGG or MetaCyc, so a group may be only a fragment of its pathway.

- CDP-glucose → CDP-4-dehydro-6-deoxy-D-glucose + H2O in the cytosol. CDPglucose 4,6-hydro-lyase (EC 4.2.1.45), encoded by AJJ38956.1.
- Neu5Ac ⇌ N-Acetyl-D-mannosamine + Pyruvate in the cytosol. N-Acetylneuraminate pyruvate-lyase (N-acetyl-D-mannosamine-forming) (EC 2.7.1.59, 4.1.3.3, 4.2.1.66), encoded by AJJ41574.1.
- ATP + N-Acetyl-D-mannosamine → N-Acetylmannosamine 6-phosphate + ADP + H+ in the cytosol. ATP:N-acyl-D-mannosamine 6-phosphotransferase (EC 2.7.1.60), encoded by AJJ38652.1.
- N-Acetyl-D-glucosamine 6-phosphate ⇌ N-Acetylmannosamine 6-phosphate in the cytosol. N-Acetyl-D-glucosamine 6-phosphate 2-epimerase (EC 5.1.3.9), encoded by AJJ41934.1.
- H2O + MurNAc 6-phosphate ⇌ D-Lactate + H+ + N-Acetyl-D-glucosamine 6-phosphate in the cytosol. N-acetylmuramate 6-phosphate hydro-lyase (N-acetyl-D-glucosamine 6-phosphate forming) (EC 4.2.1.126), encoded by AJJ39202.1.
- N-Acetyl-D-glucosamine 6-phosphate + H2O ⇌ Acetate + D-Glucosamine phosphate in the cytosol. N-Acetyl-D-glucosamine-6-phosphate amidohydrolase (EC 3.5.1.25), encoded by AJJ39308.1 or AJJ40034.1.
- H2O + D-Glucosamine phosphate → NH3 + D-fructose-6-phosphate in the cytosol. D-glucosamine-6-phosphate aminohydrolase (ketol isomerizing) (EC 3.5.99.6), encoded by AJJ41405.1.
- D-Glucosamine1-phosphate ⇌ D-Glucosamine phosphate in the cytosol. D-Glucosamine 1-phosphate 1,6-phosphomutase (EC 5.4.2.10), encoded by AJJ41510.1.
- NADP + UDP-MurNAc ⇌ UDP-N-acetylglucosamine enolpyruvate + NADPH + H+ in the cytosol. UDP-N-acetylmuramate:NADP+ oxidoreductase (EC 1.1.1.158, 1.3.1.98), encoded by AJJ41215.1.
- Chitobiose + H2O → 2 N-Acetyl-D-glucosamine in the cytosol. chitobiose N-acetylglucosaminohydrolase (EC 3.2.1.52), encoded by AJJ39859.1 or AJJ38519.1 or AJJ39497.1.
- ATP + N-Acetyl-D-glucosamine → ADP + H+ + N-Acetyl-D-glucosamine 6-phosphate in the cytosol. ATP:N-acetyl-D-glucosamine 6-phosphotransferase (EC 2.7.1.59), encoded by AJJ40069.1.
- NAD + UDPglucuronate → NADH + CO2 + UDP-L-Ara4O in the cytosol. rxn07473 (EC 1.1.1.305), encoded by AJJ40012.1.
- UDP-L-Ara4O + L-Glutamate ⇌ UDP-L-Ara4N + 2-Oxoglutarate in the cytosol. rxn07474 (EC 2.6.1.87, 2.6.1.92), encoded by AJJ39101.1.
- 10-Formyltetrahydrofolate + UDP-L-Ara4N ⇌ UDP-L-Ara4FN + H+ + Tetrahydrofolate in the cytosol. rxn07475 (EC 2.1.2.13), encoded by AJJ40012.1.
- D-Glucosamine1-phosphate + Acetyl-CoA → N-Acetyl-D-glucosamine1-phosphate + CoA + H+ in the cytosol. Acetyl-CoA:D-glucosamine-1-phosphate N-acetyltransferase (EC 2.3.1.157), encoded by AJJ41328.1 and AJJ41328.1.
- UTP + N-Acetyl-D-glucosamine1-phosphate → PPi + UDP-N-acetylglucosamine in the cytosol. UTP:N-acetyl-alpha-D-glucosamine-1-phosphate uridylyltransferase (EC 2.7.7.23), encoded by AJJ41328.1 and AJJ41328.1.
- H2O + UDP-N-acetylglucosamine → UDP + N-Acetyl-D-mannosamine in the cytosol. UDP-N-acetyl-D-glucosamine 2-epimerase (EC 3.2.1.183, 5.1.3.14), encoded by AJJ40149.1.
- UDP-N-acetylglucosamine ⇌ UDP-N-acetyl-D-mannosamine in the cytosol. UDP-N-acetyl-D-glucosamine 2-epimerase (EC 5.1.3.14), encoded by AJJ40149.1.
- UDP-N-acetyl-D-mannosamine + H2O + 2 NAD ⇌ 2 NADH + 3 H+ + UDP-N-acetyl-D-mannosaminouronate in the cytosol. UDP-N-acetyl-D-mannosamine:NAD+ 1-oxidoreductase (EC 1.1.1.-, 1.1.1.336), encoded by AJJ39499.1.
- UDP-N-acetylglucosamine + Phosphoenolpyruvate → Phosphate + UDP-N-acetylglucosamine enolpyruvate in the cytosol. Phosphoenolpyruvate:UDP-N-acetyl-D-glucosamine 1-carboxyvinyl-transferase (EC 2.5.1.7), encoded by AJJ39077.1.

Genes: AJJ38956.1, AJJ41574.1, AJJ39101.1, AJJ40149.1, AJJ39308.1, AJJ40034.1, AJJ39202.1, AJJ39499.1, AJJ38652.1, AJJ41405.1, AJJ41934.1, AJJ41215.1, AJJ39077.1, AJJ39859.1, AJJ38519.1, AJJ39497.1, AJJ40012.1, AJJ41328.1, AJJ40069.1, AJJ41510.1